Dioxin degradation in Paenibacillus polymyxa (strain E681)
Subsystem of Path2Models BMID000000141863, a genome-scale metabolic model of Paenibacillus polymyxa (strain E681). It holds 2 reactions and 3 genes.
The model assigns no subsystems; reactions are grouped by the KEGG pathway of their KEGG reaction, so a group may be only a fragment of its pathway. Arrows are two-way because the pipeline did not curate directions.

reaction | equation | compartment | EC | gene rule | PMID
acetaldehyde:NAD+ oxidoreductase (CoA-acetylating) | H(+) + NADH(2-) + acetyl-CoA(4-) <-> CoA + acetaldehyde + NAD(+) | intracellular | 1.2.1.10 | PPE_02875 or MetaCyc_GH6J_2865_MONOMER | -
R03966 | (3E)-2-oxohex-3-enedioate <-> (3E)-2-oxohex-3-enedioate | intracellular | 5.3.2.-, 5.3.2.6 | PPE_03428 | -

Genes: PPE_03428, PPE_02875, MetaCyc_GH6J_2865_MONOMER